L-homocysteine biosynthesis in Brevundimonas naejangsanensis
Subsystem of Brevundimonas-naejangsanensis (paromita98/RECONSTRUCTION-OF-GENOME-SCALE-METABOLIC-MODEL), a genome-scale metabolic model of Brevundimonas naejangsanensis. It holds 3 reactions and 3 genes.

reaction | equation | compartment | EC | gene rule | PMID
O-acetyl-L-homoserine:methanethiol 3-amino-3-carboxypropyltransferase | MTTL + O-Acetyl-L-homoserine -> H+ + L-Methionine + Acetate | cytosol | 2.5.1.49 | NZ_CP032707_1_117160_118422 or NZ_CP032707_1_2207076_2208209 | -
O-acetyl-L-homoserine:hydrogen sulfide S-(3-amino-3-carboxypropyl)transferase | O-Acetyl-L-homoserine + H2S -> Acetate + Homocysteine | cytosol | 2.5.1.49 | NZ_CP032707_1_117160_118422 or NZ_CP032707_1_2207076_2208209 | -
O3-acetyl-L-serine:thiosulfate 2-amino-2-carboxyethyltransferase (reducing, L-cysteine-forming) | O-Acetyl-L-serine + H2S2O3 + trdrd -> H+ + Acetate + Sulfite + L-Cysteine + trdox | cytosol | 2.5.1.49 | NZ_CP032707_1_117160_118422 or NZ_CP032707_1_1770955_1771878 or NZ_CP032707_1_2207076_2208209 | -